One subsystem of GCA_010669225.1 (dienerlab/2026_strain_course), a genome-scale metabolic model of an organism or community that the file does not name: 3 reactions and 2 genes.

1. ATP:L-homoserine O-phosphotransferase, EC 2.7.1.39
   ATP + L-Homoserine -> H+ + ADP + O-Phospho-L-homoserine  (cytosol)
   Genes: CP048627_1_1775

2. O-phospho-L-homoserine phosphate-lyase (adding water;L-threonine-forming), EC 4.2.3.1
   H2O + O-Phospho-L-homoserine <-> Phosphate + L-Threonine  (cytosol)
   Genes: CP048627_1_1299

3. O-Phospho-4-hydroxy-L-threonine phospho-lyase (adding water), EC 4.2.3.1
   H2O + 4-(Phosphonooxy)-threonine <-> Phosphate + 4-Hydroxy-L-threonine  (cytosol)
   Genes: CP048627_1_1299

Subsystem: L-threonine biosynthesis